One subsystem of Model Exported from COBRA Toolbox (emilpaulitz/PCM), a genome-scale metabolic model of an organism or community that the file does not name: 13 reactions and 43 genes.

1. L-aspartate:oxygen oxidoreductase, EC 1.4.3.16
   O2, oxygen + Aspartate → Hydrogen peroxide + iminoaspartate  (chloroplast)

2. NADPH:NAD+ oxidoreductase
   Nicotinamide adenine dinucleotide + Nicotinamide adenine dinucleotide phosphate - reduced ⇌ Nicotinamide adenine dinucleotide - reduced + Nicotinamide adenine dinucleotide phosphate  (chloroplast)

3. NAD+ phosphohydrolase, EC 3.6.1.22, 3.6.1.9
   H2O, water + Nicotinamide adenine dinucleotide → Adenosine 5-monophosphate + 2 H+, proton + Nicotinamide D-ribonucleotide  (chloroplast)
   Genes: GH714_041301
   Note: Imported from aragem model, gpr from Uniprot

4. nicotinamide amidohydrolase, EC 3.5.1.19
   H2O, water + H+, proton + Nicotinamide → Ammonia + Nicotinate  (chloroplast)
   Genes: GRMZM2G022192_T01.CDS or GRMZM5G819320_T01.CDS or GRMZM2G022192_T03.CDS or GRMZM5G819320_T02.CDS or GRMZM2G022192_T02.CDS or GRMZM2G443495_T02.CDS or GRMZM2G053466_T07.CDS or GRMZM2G169087_T01.CDS or GRMZM2G117614_T01.CDS or GRMZM2G053466_T08.CDS or GRMZM2G117614_T04.CDS or GRMZM2G111309_T01.CDS or GRMZM2G053466_T04.CDS or GRMZM2G443495_T04.CDS or GRMZM2G443495_T05.CDS or GRMZM2G159542_T02.CDS or GRMZM2G117614_T03.CDS or GRMZM2G443495_T01.CDS or GRMZM2G053466_T03.CDS or GRMZM2G159542_T01.CDS or GRMZM2G053466_T01.CDS or GRMZM2G053466_T02.CDS or GRMZM2G103825_T01.CDS or GRMZM2G023023_T01.CDS or GRMZM2G053466_T06.CDS or GRMZM2G443495_T03.CDS or GRMZM2G117614_T02.CDS or GRMZM2G053466_T05.CDS
   Note: Evidence and GPR from Uniprot or BRENDA

5. 5-phospho-alpha-D-ribose 1-diphosphate:nicotinate ligase (ADP, diphosphate-forming), EC 6.3.4.21
   H2O, water + Adenosine 5-triphosphate + 5-Phosphoribosyl 1-pyrophosphate + Nicotinate → Adenosine 5-diphosphate + Orthophosphate + Diphosphate, Pyrophosphate + H+, proton + Nicotinic acid ribonucleotide  (chloroplast)
   Genes: Potri.007G045400 or Potri.005G139800
   Note: Evidence and GPR from Uniprot or BRENDA

6. ATP:nicotinamide-nucleotide adenylyltransferase, EC 2.7.7.1, 2.7.7.18
   Adenosine 5-triphosphate + H+, proton + Nicotinamide D-ribonucleotide → Nicotinamide adenine dinucleotide + Diphosphate, Pyrophosphate  (chloroplast)
   Genes: unknown gene
   Note: Evidence and GPR from Uniprot or BRENDA

7. ATP:nicotinamide-nucleotide adenylyltransferase, EC 2.7.7.1, 2.7.7.18
   Adenosine 5-triphosphate + H+, proton + Nicotinic acid ribonucleotide → Diphosphate, Pyrophosphate + Deamino-NAD+  (chloroplast)
   Genes: Potri.005G032300 or Potri.013G021900 or Potri.T047200
   Note: Evidence and GPR from Uniprot or BRENDA

8. deamino-NAD+ nucleotidohydrolase, EC 3.6.1.22, 3.6.1.9
   H2O, water + Deamino-NAD+ → Adenosine 5-monophosphate + 2 H+, proton + Nicotinic acid ribonucleotide  (chloroplast)
   Genes: GH714_041301
   Note: Imported from aragem model, gpr from Uniprot

9. deamido-NAD+:ammonia ligase (AMP-forming), EC 6.3.1.5, 6.3.5.1
   Adenosine 5-triphosphate + Ammonia + Deamino-NAD+ → Nicotinamide adenine dinucleotide + Diphosphate, Pyrophosphate + Adenosine 5-monophosphate + H+, proton  (chloroplast)
   Genes: unknown gene
   Note: Evidence and GPR from Uniprot or BRENDA

10. deamido-NAD+:L-glutamine amido-ligase (AMP-forming), EC 6.3.5.1
   H2O, water + Adenosine 5-triphosphate + Glutamine + Deamino-NAD+ → Nicotinamide adenine dinucleotide + Diphosphate, Pyrophosphate + Adenosine 5-monophosphate + Glutamate + H+, proton  (chloroplast)
   Genes: Potri.003G143700 or Potri.001G087400
   Note: Evidence and GPR from Uniprot or BRENDA

11. NADP+ 2'-phosphohydrolase, EC 3.1.3.108
   H2O, water + Nicotinamide adenine dinucleotide phosphate → Nicotinamide adenine dinucleotide + Orthophosphate  (chloroplast)
   Genes: lcl_JAAGAX010000002.1_prot_KAF2321901.1_495 or lcl_JAAGAX010000010.1_prot_KAF2300391.1_988 or lcl_JAAGAX010000010.1_prot_KAF2300410.1_371
   Note: Evidence and GPR from Uniprot or BRENDA

12. ATP:beta-D-ribosylnicotinate 5-phosphotransferase, EC 2.7.1.173
   Adenosine 5-triphosphate + Nicotinate D-ribonucleoside → Adenosine 5-diphosphate + H+, proton + Nicotinic acid ribonucleotide  (chloroplast)
   Genes: lcl_JAAGAX010000005.1_prot_KAF2316728.1_780
   Note: Evidence and GPR from Uniprot or BRENDA

13. succinate-semialdehyde:NAD+ oxidoreductase, EC 1.2.1.16, 1.2.1.24
   H2O, water + Nicotinamide adenine dinucleotide + Succinate semialdehyde → Nicotinamide adenine dinucleotide - reduced + H+, proton + Succinate  (chloroplast)
   Genes: Potri.016G102000 or Potri.010G174000 or Potri.008G081900
   Note: Evidence and GPR from Uniprot or BRENDA

Genes: GH714_041301, lcl_JAAGAX010000002.1_prot_KAF2321901.1_495, lcl_JAAGAX010000010.1_prot_KAF2300391.1_988, lcl_JAAGAX010000010.1_prot_KAF2300410.1_371, lcl_JAAGAX010000005.1_prot_KAF2316728.1_780, GRMZM2G022192_T01.CDS, GRMZM5G819320_T01.CDS, GRMZM2G022192_T03.CDS, GRMZM5G819320_T02.CDS, GRMZM2G022192_T02.CDS, GRMZM2G443495_T02.CDS, GRMZM2G053466_T07.CDS, GRMZM2G169087_T01.CDS, GRMZM2G117614_T01.CDS, GRMZM2G053466_T08.CDS, GRMZM2G117614_T04.CDS, GRMZM2G111309_T01.CDS, GRMZM2G053466_T04.CDS, GRMZM2G443495_T04.CDS, GRMZM2G443495_T05.CDS, GRMZM2G159542_T02.CDS, GRMZM2G117614_T03.CDS, GRMZM2G443495_T01.CDS, GRMZM2G053466_T03.CDS, GRMZM2G159542_T01.CDS, GRMZM2G053466_T01.CDS, GRMZM2G053466_T02.CDS, GRMZM2G103825_T01.CDS, GRMZM2G023023_T01.CDS, GRMZM2G053466_T06.CDS, GRMZM2G443495_T03.CDS, GRMZM2G117614_T02.CDS, GRMZM2G053466_T05.CDS, Potri.016G102000, Potri.010G174000, Potri.008G081900, Potri.003G143700, Potri.001G087400, Potri.007G045400, Potri.005G139800, Potri.005G032300, Potri.013G021900, Potri.T047200

Subsystem: Nicotinate and nicotinamide metabolism